Cardiolipin Biosynthesis CL(i-14:0/i-14:0/i-18:0/a-15:0) (SMP0062509, PW063461)

Organism: Homo sapiens
Category: Disease

Steps:
1. NADH + Dihydroxyacetone phosphate + Hydrogen Ion => NAD + Glycerol 3-phosphate; catalysed by Glycerol-3-phosphate dehydrogenase [NAD(+)], cytoplasmic (GPD1)
2. Isotetradecanoyl-CoA + Glycerol 3-phosphate => Coenzyme A + LPA(i-14:0/0:0); catalysed by Glycerol-3-phosphate acyltransferase 1, mitochondrial (GPAM)
3. LPA(i-14:0/0:0) + Isotetradecanoyl-CoA => Coenzyme A + PA(i-14:0/i-14:0); catalysed by 1-acyl-sn-glycerol-3-phosphate acyltransferase epsilon (AGPAT5)
4. PA(i-14:0/i-14:0) + Cytidine triphosphate => CDP-DG(i-14:0/i-14:0) + Pyrophosphate; catalysed by Phosphatidate cytidylyltransferase 2 (CDS2); EC 2.7.7.41
5. CDP-DG(i-14:0/i-14:0) + Glycerol 3-phosphate => Cytidine monophosphate + PGP(i-14:0/i-14:0); catalysed by CDP-diacylglycerol--glycerol-3-phosphate 3-phosphatidyltransferase, mitochondrial (PGS1); EC 2.7.8.5
6. PGP(i-14:0/i-14:0) + Water => PG(i-14:0/i-14:0) + Phosphate; catalysed by Phosphatidylglycerophosphatase and protein-tyrosine phosphatase 1 (PTPMT1)
7. CDP-DG(i-18:0/a-15:0) + PG(i-14:0/i-14:0) => Cytidine monophosphate + CL(i-14:0/i-14:0/i-18:0/a-15:0); catalysed by Cardiolipin synthase (CRLS1)

Linked pathways:
Glycolysis via Dihydroxyacetone phosphate

Proteins:
Phosphatidate cytidylyltransferase 2 (CDS2, O95674); Cardiolipin synthase (CRLS1, Q9UJA2); CDP-diacylglycerol--glycerol-3-phosphate 3-phosphatidyltransferase, mitochondrial (PGS1, Q32NB8); Glycerol-3-phosphate acyltransferase 1, mitochondrial (GPAM, Q9HCL2); Glycerol-3-phosphate dehydrogenase [NAD(+)], cytoplasmic (GPD1, P21695); Phosphatidylglycerophosphatase and protein-tyrosine phosphatase 1 (PTPMT1, Q8WUK0); 1-acyl-sn-glycerol-3-phosphate acyltransferase epsilon (AGPAT5, Q9NUQ2)

Metabolites:
CDP-DG(i-14:0/i-14:0); CDP-DG(i-18:0/a-15:0); CL(i-14:0/i-14:0/i-18:0/a-15:0); Coenzyme A; Cytidine monophosphate; Cytidine triphosphate; Dihydroxyacetone phosphate; Glycerol 3-phosphate; Hydrogen Ion; Isotetradecanoyl-CoA; LPA(i-14:0/0:0); NAD; NADH; PA(i-14:0/i-14:0); PG(i-14:0/i-14:0); PGP(i-14:0/i-14:0); Phosphate; Pyrophosphate; Water

Summary:
Cardiolipin (CL) is an important component of the inner mitochondrial membrane where it constitutes about 20% of the total lipid composition. It is essential for the optimal function of numerous enzymes that are involved in mitochondrial energy metabolism. (Wikipedia) Cardiolipin biosynthesis occurs mainly in the mitochondria, but there also exists an alternative synthesis route for CDP-diacylglycerol that takes place in the endoplasmic reticulum. This second route may supplement this pathway. All membrane-localized enzymes are coloured dark green in the image. First, dihydroxyacetone phosphate (or glycerone phosphate) from glycolysis is used by the cytosolic enzyme glycerol-3-phosphate dehydrogenase [NAD(+)] to synthesize sn-glycerol 3-phosphate. Second, the mitochondrial outer membrane enzyme glycerol-3-phosphate acyltransferase esterifies an acyl-group to the sn-1 position of sn-glycerol 3-phosphate to form 1-acyl-sn-glycerol 3-phosphate (lysophosphatidic acid or LPA). Third, the enzyme 1-acyl-sn-glycerol-3-phosphate acyltransferase converts LPA into phosphatidic acid (PA or 1,2-diacyl-sn-glycerol 3-phosphate) by esterifying an acyl-group to the sn-2 position of the glycerol backbone. PA is then transferred to the inner mitochondrial membrane to continue cardiolipin synthesis. Fourth, magnesium-dependent phosphatidate cytidylyltransferase catalyzes the conversion of PA into CDP-diacylglycerol. Fifth, CDP-diacylglycerol--glycerol-3-phosphate 3-phosphatidyltransferase synthesizes phosphatidylglycerophosphate (PGP). Sixth, phosphatidylglycerophosphatase and protein-tyrosine phosphatase dephosphorylates PGP to form phosphatidylglycerol (PG). Last, cardiolipin synthase catalyzes the synthesis of cardiolipin by transferring a phosphatidyl group from a second CDP-diacylglycerol to PG. It requires a divalent metal cation cofactor. Newly synthesized cardiolipins undergo remodeling, a process carried out by the enzyme tafazzin. A mutated tafazzin gene disrupts this post-synthetic remodeling and causes Barth syndrome (BTHS), an X-linked human disease (PMID: 16973164). BTHS patients seem to lack acyl specificity and consequently, many potential cardiolipin species can exist (PMID: 16226238).

References:
PMID 16678169, PMID 21173190, PMID 22409430, PMID 18238778, PMID 16460752, PMID 24549054, PMID 7772607, PMID 14702039, PMID 17974005